Biosynthesis of various plant secondary metabolites - Zymomonas mobilis subsp. pomaceae ATCC 29192
KEGG pathway zmp00999
Organism: Zymomonas mobilis subsp. pomaceae ATCC 29192 (Prokaryotes > Bacteria > Alphaproteobacteria > Zymomonas)
Projected from a reference pathway through KEGG orthologs, so not all of it need apply to this organism.
Class: Metabolism > Biosynthesis of other secondary metabolites

## Reactions
L-Methionine => S-Adenosyl-L-methionine. Orthophosphate + Diphosphate + S-Adenosyl-L-methionine <=> ATP + L-Methionine + H2O (R00177, EC 2.5.1.6). Catalysed by S-adenosylmethionine synthetase: Zymop_0910.
3-Dehydroshikimate => 3,5-Dehydroshikimate. 3-Dehydroshikimate + NADP+ <=> 3,5-Dehydroshikimate + NADPH + H+ (R12885, EC 1.1.1.25). Catalysed by shikimate dehydrogenase: Zymop_1159.
